Cardiolipin Biosynthesis CL(i-14:0/16:0/a-17:0/19:0) (SMP0235767)

Organism: Homo sapiens
Category: Metabolite Pathway / Metabolic

Description
Cardiolipin (CL) is an important component of the inner mitochondrial membrane where it constitutes about 20% of the total lipid composition. It is essential for the optimal function of numerous enzymes that are involved in mitochondrial energy metabolism (Wikipedia). Cardiolipin biosynthesis occurs mainly in the mitochondria, but there also exists an alternative synthesis route for CDP-diacylglycerol that takes place in the endoplasmic reticulum. This second route may supplement this pathway. All membrane-localized enzymes are coloured dark green in the image. First, dihydroxyacetone phosphate (or glycerone phosphate) from glycolysis is used by the cytosolic enzyme glycerol-3-phosphate dehydrogenase [NAD(+)] to synthesize sn-glycerol 3-phosphate. Second, the mitochondrial outer membrane enzyme glycerol-3-phosphate acyltransferase esterifies an acyl-group to the sn-1 position of sn-glycerol 3-phosphate to form 1-acyl-sn-glycerol 3-phosphate (lysophosphatidic acid or LPA). Third, the enzyme 1-acyl-sn-glycerol-3-phosphate acyltransferase converts LPA into phosphatidic acid (PA or 1,2-diacyl-sn-glycerol 3-phosphate) by esterifying an acyl-group to the sn-2 position of the glycerol backbone. PA is then transferred to the inner mitochondrial membrane to continue cardiolipin synthesis. Fourth, magnesium-dependent phosphatidate cytidylyltransferase catalyzes the conversion of PA into CDP-diacylglycerol. Fifth, CDP-diacylglycerol--glycerol-3-phosphate 3-phosphatidyltransferase synthesizes phosphatidylglycerophosphate (PGP). Sixth, phosphatidylglycerophosphatase and protein-tyrosine phosphatase dephosphorylates PGP to form phosphatidylglycerol (PG). Last, cardiolipin synthase catalyzes the synthesis of cardiolipin by transferring a phosphatidyl group from a second CDP-diacylglycerol to PG. It requires a divalent metal cation cofactor.

Reactions among these elements
1. Dihydroxyacetone phosphate + NADH => Glycerol 3-phosphate + NAD; enzyme: Glycerol-3-phosphate dehydrogenase [NAD(+)], cytoplasmic (GPD1)
2. Isotetradecanoyl-CoA + Glycerol 3-phosphate => Coenzyme A + LysoPA(i-14:0/0:0); enzyme: Glycerol-3-phosphate acyltransferase (GPAM)

Proteins
Glycerol-3-phosphate dehydrogenase [NAD(+)], cytoplasmic (GPD1, P21695); 1-Acyl-sn-glycerol-3-phosphate acyltransferase epsilon (AGPAT5, Q9NUQ2); Phosphatidate cytidylyltransferase 2 (CDS2, O95674); CDP-diacylglycerol--glycerol-3-phosphate 3-phosphatidyltransferase, mitochondrial (PGS1, Q32NB8); Phosphatidylglycerophosphatase and protein-tyrosine phosphatase 1 (PTPMT1, Q8WUK0); Cardiolipin synthase (CRLS1, Q9UJA2); Glycerol-3-phosphate acyltransferase

Genes in the diagram
GPAM

Metabolites
Coenzyme A; Cytidine monophosphate; Cytidine triphosphate; Dihydroxyacetone phosphate; Glycerol 3-phosphate; Hydrogen Ion; Isotetradecanoyl-CoA; LysoPA(i-14:0/0:0); NAD; NADH; PG(16:0/16:0); Phosphate; Pyrophosphate; Water

References
PMID 16678169, PMID 21173190, PMID 22409430, PMID 16460752, PMID 24549054, PMID 7772607, PMID 14702039, PMID 17974005